One subsystem of SRR9220161.asm1 (Gibbons-Lab/2021_microbiome_course_data), a genome-scale metabolic model of an organism or community that the file does not name: 6 reactions and 4 genes.
The model file names no subsystems; reactions are grouped by the subsystem or pathway that their identifiers have in BiGG, VMH, KEGG or MetaCyc, so a group may be only a fragment of its pathway.

1. MECDPDH4E
   2-C-methyl-D-erythritol 2,4-cyclodiphosphate + Reduced ferredoxin + H+ <-> Oxidized ferredoxin + 1-hydroxy-2-methyl-2-(E)-butenyl 4-diphosphate + H2O  (cytosol)
   Genes: k141_129_62

2. 1-hydroxy-2-methyl-2-(E)-butenyl 4-diphosphate reductase (dmpp), EC 1.17.1.2
   1-hydroxy-2-methyl-2-(E)-butenyl 4-diphosphate + H+ + NADPH -> Dimethylallyl diphosphate + H2O + NADP+  (cytosol)
   Genes: k141_279_82

3. 1-hydroxy-2-methyl-2-(E)-butenyl 4-diphosphate reductase (ipdp), EC 1.17.1.2
   1-hydroxy-2-methyl-2-(E)-butenyl 4-diphosphate + H+ + NADPH -> H2O + Isopentenyl diphosphate + NADP+  (cytosol)
   Genes: k141_279_82

4. Geranylgeranyltranstransferase, EC 2.5.1.81
   Geranylgeranyl diphosphate + Isopentenyl diphosphate -> All trans Pentaprenyl diphosphate + Diphosphate  (cytosol)
   Genes: k141_116_26 or k141_55_36

5. Trans pentaprenyltranstransferase, EC 2.5.1.-
   Isopentenyl diphosphate + All trans Pentaprenyl diphosphate -> All trans Hexaprenyl diphosphate + Diphosphate  (cytosol)
   Genes: k141_55_36

6. 2C-methyl-D-erythritol 2,4 cyclodiphosphate dehydratase
   2-C-methyl-D-erythritol 2,4-cyclodiphosphate + NADPH -> 1-hydroxy-2-methyl-2-(E)-butenyl 4-diphosphate + H2O + NADP+  (cytosol)
   Genes: k141_129_62

Genes: k141_279_82, k141_116_26, k141_55_36, k141_129_62

Subsystem: Terpenoid backbone biosynthesis